One subsystem of AGORA2 Helicobacter pylori Hp P 26, a genome-scale metabolic model of Helicobacter pylori Hp P 26, version 2.01: 4 reactions and 5 genes.
Reactions are grouped by the subsystem they have in other AGORA2 strains.

- Nicotinamide adenine dinucleotide + All-trans-Retinol <-> proton + Nicotinamide adenine dinucleotide - reduced + All-trans-Retinal in the cytoplasm. Retinol Dehydrogenase (All-Trans) (EC 1.1.1.1, 1.1.1.105), encoded by AYS55_RS04925 or AYS55_RS03540. Rhea 21287; KEGG R02124; MetaNetX MNXR103439.
- All-trans-Retinol <-> 11-cis-retinol in the cytoplasm. Retinol Isomerase (11-Cis) (EC 5.2.1.7), encoded by WP_000160996.1. MetaNetX MNXR104002.
- Palmitoyl-CoA (n-C16:0CoA) + 11-cis-retinol <-> 11-Cis-Retinyl-Palmitate + Coenzyme A in the cytoplasm. Long-Chain-Alcohol O-Fatty-Acyltransferase (EC 2.3.1.75, 2.3.1.76, 2.3.1.135), encoded by WP_001191473.1 or AYS55_RS07345. KEGG R08381.
- Acyl coenzyme A + All-trans-Retinol <-> Retinyl Ester + Coenzyme A + proton in the cytoplasm. Acyl-CoA:retinol O-acyltransferase, encoded by WP_001191473.1 or AYS55_RS07345.

Genes: WP_001191473.1, AYS55_RS07345, AYS55_RS04925, AYS55_RS03540, WP_000160996.1

Subsystem: Vitamin A metabolism